Glycine and Serine Metabolism in Achromobacter xylosoxidans
Subsystem of Achromobacter xylosoxidans PCF1_G1388 (cristalzucsd/Achromobacter_xylosoxidans), a genome-scale metabolic model of Achromobacter xylosoxidans. It holds 18 reactions and 34 genes.
The model file names no subsystems; reactions are grouped by the subsystem or pathway that their identifiers have in BiGG, VMH, KEGG or MetaCyc, so a group may be only a fragment of its pathway.

1. L-threonine dehydrogenase (THRD), EC 1.1.1.103
   L-Threonine + NAD+ → H+ + L-2-Amino-3-oxobutanoate + NADH  (cytoplasm)
   Genes: fig|222.277.peg.5239

2. Glycine C-acetyltransferase (GLYAT), EC 2.3.1.29, 2.3.1.37
   Acetyl-CoA + Glycine ⇌ L-2-Amino-3-oxobutanoate + CoA  (cytoplasm)
   Genes: fig|222.277.peg.5446

3. Glycerate kinase (GLYCK2), EC 2.7.1.31, 2.7.1.165
   ATP + (R)-Glycerate → D-Glycerate 2-phosphate + H+ + ADP  (cytoplasm)
   Genes: fig|222.277.peg.3091

4. (S)-alpha-hydroxyglutarate dehydrogenase (AHGDx), EC 1.1.1.272, 1.1.1.399
   NAD+ + (S)-2-Hydroxyglutarate ⇌ 2-Oxoglutarate + H+ + NADH  (cytoplasm)
   Genes: fig|222.277.peg.3523

5. (R)-alpha-hydroxyglutarate dehydrogenase (ARHGDx)
   NAD+ + (R)-2-Hydroxyglutarate ⇌ 2-Oxoglutarate + H+ + NADH  (cytoplasm)
   Genes: fig|222.277.peg.3523

6. Phospho-L-serine phosphatase (periplasmic) (PSP_Lpp), EC 3.1.3.3
   H2O + O-Phospho-L-serine → L-Serine + Phosphate  (periplasm)
   Genes: fig|222.277.peg.3051 or fig|222.277.peg.2721 or fig|222.277.peg.894

7. N-methyltryptophan oxidase (MTRPOX), EC 1.5.3.2
   O2 + N-Methyltryptophan + H2O → Formaldehyde + L-Tryptophan + Hydrogen peroxide  (cytoplasm)
   Genes: fig|222.277.peg.3948 or fig|222.277.peg.3964 or fig|222.277.peg.2413 or fig|222.277.peg.1112

8. Phosphoglycerate dehydrogenase (PGCD), EC 1.1.1.95
   3-Phospho-D-glycerate + NAD+ → H+ + NADH + 3-Phosphohydroxypyruvate  (cytoplasm)
   Genes: fig|222.277.peg.3962 or fig|222.277.peg.3605 or fig|222.277.peg.3539 or fig|222.277.peg.3523 or fig|222.277.peg.3188 or fig|222.277.peg.1751 or fig|222.277.peg.1744 or fig|222.277.peg.1743 or fig|222.277.peg.1056 or fig|222.277.peg.483 or fig|222.277.peg.172 or fig|222.277.peg.118

9. Phosphoserine transaminase (PSERT), EC 2.6.1.52
   L-Glutamate + 3-Phosphohydroxypyruvate → 2-Oxoglutarate + O-Phospho-L-serine  (cytoplasm)
   Genes: fig|222.277.peg.2515

10. Phosphoserine phosphatase (L-serine) (PSP_L), EC 3.1.3.3
   O-Phospho-L-serine + H2O → L-Serine + Phosphate  (cytoplasm)
   Genes: fig|222.277.peg.3051 or fig|222.277.peg.2721 or fig|222.277.peg.894

11. L-serine deaminase (SERD_L), EC 4.3.1.15, 4.3.1.19, 4.3.1.17
   L-Serine → Ammonium + Pyruvate  (cytoplasm)
   Genes: fig|222.277.peg.2830 or fig|222.277.peg.2424

12. Glycine hydroxymethyltransferase, reversible (GHMT2r), EC 2.1.2.1
   L-Serine + 5,6,7,8-Tetrahydrofolate ⇌ 5,10-Methylenetetrahydrofolate + H2O + Glycine  (cytoplasm)
   Genes: fig|222.277.peg.3319 or fig|222.277.peg.3319

13. 4-hydroxy-L-threonine aldolase (4HTHRA)
   4-Hydroxy-L-threonine ⇌ Glycine + Glycolaldehyde  (cytoplasm)
   Genes: fig|222.277.peg.2620

14. L-serine dehydrogenase (LSERDHr), EC 1.1.1.276
   L-Serine + NADP+ ⇌ H+ + 2-Aminomalonate semialdehyde + NADPH  (cytoplasm)
   Genes: fig|222.277.peg.5274

15. D-serine dehydrogenase (DSERDHr)
   NADP+ + D-Serine ⇌ H+ + 2-Aminomalonate semialdehyde + NADPH  (cytoplasm)
   Genes: fig|222.277.peg.3573

16. D-serine deaminase (SERD_D), EC 4.3.1.18
   D-Serine → Ammonium + Pyruvate  (cytoplasm)
   Genes: fig|222.277.peg.2856 or fig|222.277.peg.477

17. S-2-hydroxyglutarate oxidase (SHGO)
   O2 + (S)-2-Hydroxyglutarate → 2-Oxoglutarate + Hydrogen peroxide  (cytoplasm)
   Genes: fig|222.277.peg.3030

18. Sarcosine oxidase (SARCOX), EC 1.5.3.1
   O2 + H2O + Sarcosine → Formaldehyde + Glycine + Hydrogen peroxide  (cytoplasm)
   Genes: fig|222.277.peg.3949 or fig|222.277.peg.3965